Riboflavin metabolism in Lactobacillus delbrueckii subsp. bulgaricus
Subsystem of 1585.34 (Tjmoutinho/Lactobacillus), a genome-scale metabolic model of Lactobacillus delbrueckii subsp. bulgaricus. It holds 7 reactions and 4 genes.
The model file names no subsystems; reactions are grouped by the subsystem or pathway that their identifiers have in BiGG, VMH, KEGG or MetaCyc, so a group may be only a fragment of its pathway.

1. D-ribulose 5-phosphate formate-lyase (L-3,4-dihydroxybutan-2-one 4-phosphate-forming) (rxn05040_c), EC 4.1.99.12
   D-Ribulose5-phosphate → Formate + H+ + 3-4-dihydroxy-2-butanone4-phosphate  (cytosol)
   Genes: 1585__SBML_DOTSBML_DOT__peg.1959 and 1585__SBML_DOTSBML_DOT__peg.1959

2. 5-amino-6-(D-ribitylamino)uracil butanedionetransferase (rxn03080_c), EC 2.5.1.78
   4--1-D-Ribitylamino-5-aminouracil + 3-4-dihydroxy-2-butanone4-phosphate ⇌ 2 H2O + Phosphate + H+ + 6-7-Dimethyl-8--1-D-ribityllumazine  (cytosol)
   Genes: 1585__SBML_DOTSBML_DOT__peg.1958

3. GTP 7,8-8,9-dihydrolase (diphosphate-forming) (rxn00300_c), EC 3.5.4.25
   3 H2O + GTP → PPi + Formate + 3 H+ + 2,5-Diamino-6-(5'-phosphoribosylamino)-4-pyrimidineone  (cytosol)
   Genes: 1585__SBML_DOTSBML_DOT__peg.1959

4. 2,5-Diamino-6-hydroxy-4-(5-phosphoribosylamino)-pyrimidine 2-aminohydrolase (rxn02475_c), EC 3.5.4.26
   H2O + H+ + 2,5-Diamino-6-(5'-phosphoribosylamino)-4-pyrimidineone → NH3 + 5-Amino-6--5-phosphoribosylaminouracil  (cytosol)
   Genes: 1585__SBML_DOTSBML_DOT__peg.1961 and 1585__SBML_DOTSBML_DOT__peg.1961

5. 5-amino-6-(5-phosphoribitylamino)uracil:NADP+ 1'-oxidoreductase (rxn02474_c), EC 1.1.1.193
   NADP + 5-Amino-6--5-phosphoribitylaminouracil ⇌ NADPH + H+ + 5-Amino-6--5-phosphoribosylaminouracil  (cytosol)
   Genes: 1585__SBML_DOTSBML_DOT__peg.1961 or 1585__SBML_DOTSBML_DOT__peg.1961

6. ATP:riboflavin 5'-phosphotransferase (rxn00392_c), EC 2.7.1.26
   ATP + Riboflavin ⇌ ADP + FMN + H+  (cytosol)
   Genes: 1585__SBML_DOTSBML_DOT__peg.1234 and 1585__SBML_DOTSBML_DOT__peg.1234

7. ATP:FMN adenylyltransferase (rxn00122_c), EC 2.7.7.2
   ATP + FMN → PPi + FAD  (cytosol)
   Genes: 1585__SBML_DOTSBML_DOT__peg.1234 and 1585__SBML_DOTSBML_DOT__peg.1234

Genes: 1585__SBML_DOTSBML_DOT__peg.1959, 1585__SBML_DOTSBML_DOT__peg.1234, 1585__SBML_DOTSBML_DOT__peg.1958, 1585__SBML_DOTSBML_DOT__peg.1961